# Cardiolipin Biosynthesis CL(18:1(11Z)/18:2(9Z,12Z)/20:3(8Z,11Z,14Z)/20:4(8Z,11Z,14Z,17Z)) (SMP0085124, PW086142)

Organism: Caenorhabditis elegans
Category: Metabolite Pathway / Metabolic

## Reactions
1. NADH + Dihydroxyacetone phosphate + Hydrogen Ion => NAD + Glycerol 3-phosphate; catalysed by Glycerol-3-phosphate dehydrogenase [NAD(+)], cytoplasmic (gpdh-2)
2. Glycerol 3-phosphate + cis-Vaccenoyl-CoA => Coenzyme A + LPA(18:1(11Z)/0:0); catalysed by Probable glycerol-3-phosphate acyltransferase, mitochondrial (acl-6)
3. Linoleoyl-CoA + LPA(18:1(11Z)/0:0) => Coenzyme A + PA(18:1(11Z)/18:2(9Z,12Z)); catalysed by Putative 1-acyl-sn-glycerol-3-phosphate acyltransferase acl-1 (acl-1)
4. Transport: PA(18:1(11Z)/18:2(9Z,12Z)) [Mitochondrial Outer Membrane] => PA(18:1(11Z)/18:2(9Z,12Z)) [Mitochondrial Inner Membrane]
5. PA(18:1(11Z)/18:2(9Z,12Z)) + Cytidine triphosphate => CDP-DG(18:1(11Z)/18:2(9Z,12Z)) + Pyrophosphate; catalysed by Phosphatidate cytidylyltransferase (cdgs-1); EC 2.7.7.41
6. CDP-DG(18:1(11Z)/18:2(9Z,12Z)) + Glycerol 3-phosphate => Cytidine monophosphate + PGP(18:1(11Z)/18:2(9Z,12Z)); catalysed by CDP-diacylglycerol--glycerol-3-phosphate 3-phosphatidyltransferase (pgs-1); EC 2.7.8.5
7. PGP(18:1(11Z)/18:2(9Z,12Z)) + Water => PG(18:1(11Z)/18:2(9Z,12Z)) + Phosphate; catalysed by Uncharacterized protein (F13D11.3)
8. CDP-DG(20:3(8Z,11Z,14Z)/20:4(8Z,11Z,14Z,17Z)) + PG(18:1(11Z)/18:2(9Z,12Z)) => CL(18:1(11Z)/18:2(9Z,12Z)/20:3(8Z,11Z,14Z)/20:4(8Z,11Z,14Z,17Z)) + Cytidine monophosphate; catalysed by Probable cardiolipin synthase (CMP-forming) (crls-1)

## Linked pathways
Glycolysis via Dihydroxyacetone phosphate

## Proteins
Probable glycerol-3-phosphate dehydrogenase 2 (gpdh-2, P34517); Probable cardiolipin synthase (CMP-forming) (crls-1, O01916); Uncharacterized protein (F13D11.3, Q19388); CDP-diacylglycerol--glycerol-3-phosphate 3-phosphatidyltransferase (pgs-1, Q9BL79); Phosphatidate cytidylyltransferase (cdgs-1, P53439); Putative 1-acyl-sn-glycerol-3-phosphate acyltransferase acl-1 (acl-1, Q93841); Probable glycerol-3-phosphate acyltransferase, mitochondrial (acl-6, Q22949)

## Metabolites
CDP-DG(18:1(11Z)/18:2(9Z,12Z)); CDP-DG(20:3(8Z,11Z,14Z)/20:4(8Z,11Z,14Z,17Z)); CL(18:1(11Z)/18:2(9Z,12Z)/20:3(8Z,11Z,14Z)/20:4(8Z,11Z,14Z,17Z)); Coenzyme A; Cytidine monophosphate; Cytidine triphosphate; Dihydroxyacetone phosphate; Glycerol 3-phosphate; Hydrogen Ion; LPA(18:1(11Z)/0:0); Linoleoyl-CoA; NAD; NADH; PA(18:1(11Z)/18:2(9Z,12Z)); PG(18:1(11Z)/18:2(9Z,12Z)); PGP(18:1(11Z)/18:2(9Z,12Z)); Phosphate; Pyrophosphate; Water; cis-Vaccenoyl-CoA

## Description
Cardiolipin (CL) is an important component of the inner mitochondrial membrane where it constitutes about 20% of the total lipid composition. It is essential for the optimal function of numerous enzymes that are involved in mitochondrial energy metabolism (Wikipedia). Cardiolipin biosynthesis occurs mainly in the mitochondria, but there also exists an alternative synthesis route for CDP-diacylglycerol that takes place in the endoplasmic reticulum. This second route may supplement this pathway. All membrane-localized enzymes are coloured dark green in the image. First, dihydroxyacetone phosphate (or glycerone phosphate) from glycolysis is used by the cytosolic enzyme glycerol-3-phosphate dehydrogenase [NAD(+)] to synthesize sn-glycerol 3-phosphate. Second, the mitochondrial outer membrane enzyme glycerol-3-phosphate acyltransferase esterifies an acyl-group to the sn-1 position of sn-glycerol 3-phosphate to form 1-acyl-sn-glycerol 3-phosphate (lysophosphatidic acid or LPA). Third, the enzyme 1-acyl-sn-glycerol-3-phosphate acyltransferase converts LPA into phosphatidic acid (PA or 1,2-diacyl-sn-glycerol 3-phosphate) by esterifying an acyl-group to the sn-2 position of the glycerol backbone. PA is then transferred to the inner mitochondrial membrane to continue cardiolipin synthesis. Fourth, magnesium-dependent phosphatidate cytidylyltransferase catalyzes the conversion of PA into CDP-diacylglycerol. Fifth, CDP-diacylglycerol--glycerol-3-phosphate 3-phosphatidyltransferase synthesizes phosphatidylglycerophosphate (PGP). Sixth, phosphatidylglycerophosphatase and protein-tyrosine phosphatase dephosphorylates PGP to form phosphatidylglycerol (PG). Last, cardiolipin synthase catalyzes the synthesis of cardiolipin by transferring a phosphatidyl group from a second CDP-diacylglycerol to PG.

## References
PMID 22409430, PMID 28978773, PMID 26121959, PMID 7906398, PMID 9851916, PMID 24449268